# Sulfur relay system - Mannheimia haemolytica D171
KEGG pathway mham04122
Organism: Mannheimia haemolytica D171 (Prokaryotes > Bacteria > other Gammaproteobacteria > Mannheimia)
Projected from a reference pathway through KEGG orthologs, so not all of it need apply to this organism.
Class: Genetic Information Processing > Folding, sorting and degradation

## Interactions and regulation (reference wiring, genes placed by orthology)
* Key: -> activation, -| inhibition, => induced expression, =| repressed expression, --- binding, -+- dissociation, ..> indirect effect, -/- lost interaction, ... state change.
* J450_11450 [iscS] -> J450_00340 [tusA]/J450_09345 [tusA]
* J450_00340 [tusA]/J450_09345 [tusA] -> J450_06055 [tusD]
* J450_06055 [tusD] -> J450_06050 [tusC]; J450_10845 [tusE]
* J450_10845 [tusE] -> mnmA (binding/association)
* moaD --- J450_02430 [moeB]
* moaD -> moaE
* J450_11450 [iscS] -> J450_02430 [moeB]
* J450_06045 [tusB] -> J450_06050 [tusC]
* J450_11450 [iscS] -> J450_02695 [thiI]

## Genes
* J450_11450: cysteine desulfurase [K04487; EC 2.8.1.7]
* J450_00340: preprotein translocase subunit TatB [K04085; EC 2.8.1.-]
* J450_09345: sulfurtransferase [K04085; EC 2.8.1.-]
* J450_06045: hypothetical protein [K07237]
* J450_06050: sulfur relay protein TusC [K07236]
* J450_06055: sulfur transfer complex subunit TusD [K07235; EC 2.8.1.-]
* [EC:2.8.1.-]
* J450_10845: sulfur transfer protein TusE [K11179; EC 2.8.1.-]
* mnmA (J450_04515): thiouridylase [K00566; EC 2.8.1.13]
* moaE (J450_00925): molybdopterin guanine dinucleotide biosynthesis protein MoaE [K03635; EC 2.8.1.12]
* J450_00910: molybdenum cofactor biosynthesis protein MoeA [K03639; EC 4.1.99.22]
* moaD (J450_00920): molybdopterin synthase small subunit [K03636]
* J450_02430: molybdopterin-synthase adenylyltransferase [K21029; EC 2.7.7.80]
* moaC (J450_00915): molybdenum cofactor biosynthesis protein MoaC [K03637; EC 4.6.1.17]
* mogA (J450_07885): molybdenum cofactor biosynthesis protein MogA [K03831; EC 2.7.7.75]
* J450_02695: tRNA s(4)U8 sulfurtransferase [K03151; EC 2.8.1.4]
